One subsystem of bin_017 (David-Lee86/min-com-choc), a genome-scale metabolic model of an organism or community that the file does not name: 4 reactions and 4 genes.

- GTP + H2O => H+ + formate + 7,8-dihydroneopterin 3'-triphosphate in the cytosol. GTP 7,8-8,9-dihydrolase, encoded by bin_017_contig6_638646_639320_-.
- 7,8-dihydroneopterin 3'-triphosphate + H2O => 6-carboxy-5,6,7,8-tetrahydropterin + acetaldehyde + triphosphate + 2 H+ in the cytosol. 6-carboxytetrahydropterin synthase, encoded by bin_017_contig6_634308_634835_+.
- H+ + 6-carboxy-5,6,7,8-tetrahydropterin => 7-carboxy-7-deazaguanine + ammonium in the cytosol. 7-carboxy-7-deazaguanine synthase, encoded by bin_017_contig6_632927_633568_+.
- 7-carboxy-7-deazaguanine + ammonium + ATP => H+ + preQ0 + ADP + phosphate + H2O in the cytosol. 7-carboxy-7-carbaguanine:ammonia ligase (ADP-forming), encoded by bin_017_contig6_633571_634311_+.

Genes: bin_017_contig6_638646_639320_-, bin_017_contig6_634308_634835_+, bin_017_contig6_633571_634311_+, bin_017_contig6_632927_633568_+

Subsystem: preQ0 biosynthesis